Gut microbiome atlas model msp_0250: Glycine, serine and threonine metabolism
Organism: [Ruminococcus] lactaris (metagenomic species pangenome msp_0250)
22 reactions.
The model file names no subsystems; reactions are grouped by the subsystem or pathway that their identifiers have in BiGG, VMH, KEGG or MetaCyc, so a group may be only a fragment of its pathway.

1. Succinyl-CoA:glycine C-succinyl-transferase(decarboxylating), EC 2.3.1.29, 2.3.1.37
   CoA + L-2-Amino-acetoacetate -> Acetyl-CoA + Glycine  (cytosol)

2. Glycine:2-oxoglutarate aminotransferase, EC 2.6.1.4
   2-Oxoglutarate + Glycine <-> L-Glutamate + Glyoxalate  (cytosol)

3. 3-Phosphoserine:2-oxoglutarate aminotransferase, EC 2.6.1.52
   2-Oxoglutarate + phosphoserine <-> L-Glutamate + 3-Phosphonooxypyruvate  (cytosol)

4. 3-Phospho-D-glycerate:NAD+ 2-oxidoreductase, EC 1.1.1.95
   NADH + H+ + 3-Phosphonooxypyruvate -> NAD + 3-Phosphoglycerate  (cytosol)

5. L-Threonine acetaldehyde-lyase, EC 4.1.2.5
   Glycine + Acetaldehyde -> L-Threonine  (cytosol)

6. L-threonine ammonia-lyase, EC 4.3.1.19
   L-Threonine -> NH3 + 2-Oxobutyrate  (cytosol)

7. L-Cystathionine Lysteine-lyase (deaminating), EC 4.4.1.1
   H2O + Cystathionine <-> NH3 + L-Cysteine + 2-Oxobutyrate  (cytosol)

8. 5,10-Methylenetetrahydrofolate:glycine hydroxymethyltransferase, EC 2.1.2.1
   H2O + Glycine + 5-10-Methylenetetrahydrofolate <-> L-Serine + Tetrahydrofolate  (cytosol)

9. L-serine ammonia-lyase, EC 4.2.1.13, 4.3.1.15, 4.3.1.17, 4.3.1.19
   L-Serine -> NH3 + Pyruvate  (cytosol)

10. L-Serine hydro-lyase (adding indoleglycerol-phosphate), EC 4.2.1.20
   L-Serine + Indoleglycerol phosphate -> H2O + L-Tryptophan + Glyceraldehyde3-phosphate  (cytosol)

11. CDPdiacylglycerol:L-serine 3-O-phosphatidyltransferase, EC 2.7.8.8
   L-Serine + CDP-diacylglycerol -> CMP + H+ + ps_BS  (cytosol)

12. S-aminomethyldihydrolipoylprotein:(6S)-tetrahydrofolate, EC 2.1.2.10
   Tetrahydrofolate + S-Aminomethyldihydrolipoylprotein <-> NH3 + 5-10-Methylenetetrahydrofolate + Dihydrolipolprotein  (cytosol)

13. dihydrolipoylprotein:NAD+ oxidoreductase, EC 1.8.1.4
   NAD + Dihydrolipolprotein <-> NADH + H+ + Lipoylprotein  (cytosol)

14. glycine:lipoylprotein oxidoreductase (decarboxylating and, EC 1.4.4.2
   Glycine + H+ + Lipoylprotein -> CO2 + S-Aminomethyldihydrolipoylprotein  (cytosol)

15. ATP:L-aspartate 4-phosphotransferase, EC 2.7.2.4
   ATP + L-Aspartate + H+ <-> ADP + 4-Phospho-L-aspartate  (cytosol)

16. L-Aspartate-4-semialdehyde:NADP+ oxidoreductase (phosphorylating), EC 1.2.1.11
   NADP + Phosphate + L-Aspartate4-semialdehyde <-> NADPH + 4-Phospho-L-aspartate  (cytosol)

17. L-O-Phosphoserine phosphohydrolase, EC 3.1.3.3
   H2O + phosphoserine -> Phosphate + L-Serine + H+  (cytosol)

18. D-Glycerate:NADP+ 2-oxidoreductase, EC 1.1.1.26, 1.1.1.29, 1.1.1.81
   NADH + H+ + Hydroxypyruvate -> NAD + Glycerate  (cytosol)

19. D-Glycerate:NADP+ 2-oxidoreductase, EC 1.1.1.79, 1.1.1.81
   NADPH + H+ + Hydroxypyruvate -> NADP + Glycerate  (cytosol)

20. ATP:L-homoserine O-phosphotransferase, EC 2.7.1.39
   ATP + L-Homoserine -> ADP + O-Phospho-L-homoserine  (cytosol)

21. O-Phospho-L-homoserine phospho-lyase (adding water), EC 4.2.3.1, 4.2.99.2
   H2O + O-Phospho-L-homoserine -> Phosphate + H+ + L-Threonine  (cytosol)

22. L-Allothreonine acetaldehyde-lyase, EC 4.1.2.5
   L-Allothreonine -> Glycine + Acetaldehyde  (cytosol)